C5-Branched dibasic acid metabolism in Cronobacter sakazakii (strain ATCC BAA-894)
Subsystem of Path2Models BMID000000141300, a genome-scale metabolic model of Cronobacter sakazakii (strain ATCC BAA-894). It holds 6 reactions and 16 genes.
The model assigns no subsystems; reactions are grouped by the KEGG pathway of their KEGG reaction, so a group may be only a fragment of its pathway. Arrows are two-way because the pipeline did not curate directions.

1. R03898, EC 4.2.1.35
   H2O + citraconate(2-) <=> D-erythro-3-methylmalate(2-)  (intracellular)
   Genes: ESA_03266 or ESA_03267

2. (2R,3S)-3-methylmalate:NAD+ oxidoreductase, EC 1.1.1.85, 1.1.1.n5
   NADH(2-) + CO(2) + 2-oxobutanoate <=> D-erythro-3-methylmalate(2-) + NAD(+)  (intracellular)
   Genes: ESA_03265

3. (R)-2-Methylmalate hydro-lyase, EC 4.2.1.35
   H2O + citraconate(2-) <=> D-citramalate(2-)  (intracellular)
   Genes: ESA_03266 or ESA_03267

4. pyruvate:pyruvate acetaldehydetransferase (decarboxylating), EC 2.2.1.6, 4.1.3.18
   H(+) + 2 pyruvate <=> CO(2) + 2-acetyllactate  (intracellular)
   Genes: ESA_00861 or ESA_03260 or ESA_03261 or ESA_03787 or ESA_03788 or MetaCyc_GJ80_855_MONOMER or MetaCyc_GJ80_3250_MONOMER or MetaCyc_GJ80_3251_MONOMER or MetaCyc_GJ80_3776_MONOMER or MetaCyc_GJ80_3777_MONOMER

5. 2-Acetolactate carboxy-lyase, EC 4.1.1.5
   H(+) + 2-acetyllactate <=> CO(2) + (R)-acetoin  (intracellular)
   Genes: ESA_00860

6. Itaconate:CoA ligase (ADP-forming), EC 6.2.1.5
   CoA + itaconate(2-) + ATP <=> itaconyl-CoA(5-) + ADP + phosphate  (intracellular)
   Genes: ESA_02619 or ESA_02620

Genes: ESA_03266, ESA_03267, ESA_03265, ESA_00861, ESA_03260, ESA_03261, ESA_03787, ESA_03788, MetaCyc_GJ80_855_MONOMER, MetaCyc_GJ80_3250_MONOMER, MetaCyc_GJ80_3251_MONOMER, MetaCyc_GJ80_3776_MONOMER, MetaCyc_GJ80_3777_MONOMER, ESA_00860, ESA_02619, ESA_02620